One subsystem of Path2Models BMID000000141801, a genome-scale metabolic model of Bordetella avium (strain 197N): 31 reactions and 39 genes.
The model assigns no subsystems; reactions are grouped by the KEGG pathway of their KEGG reaction, so a group may be only a fragment of its pathway. Arrows are two-way because the pipeline did not curate directions.

reaction | equation | compartment | EC | gene rule | PMID
L-serine hydro-lyase [adding 1-C-(indol-3-yl)glycerol 3-phosphate; L-tryptophan and glyceraldehyde-3-phosphate-forming] | H2O + D-glyceraldehyde 3-phosphate + L-tryptophan zwitterion ⇌ L-serine + (1S,2R)-1-C-(indol-3-yl)glycerol 3-phosphate(2-) | intracellular | 4.2.1.20 | BAV1102 or BAV1103 or MetaCyc_GCKI_1124_MONOMER or MetaCyc_GCKI_1125_MONOMER | -
(1S,2R)-1-C-(indol-3-yl)glycerol 3-phosphate D-glyceraldehyde-3-phosphate-lyase | indole + D-glyceraldehyde 3-phosphate ⇌ (1S,2R)-1-C-(indol-3-yl)glycerol 3-phosphate(2-) | intracellular | 4.1.2.8, 4.2.1.20 | BAV1103 or MetaCyc_GCKI_1124_MONOMER or MetaCyc_GCKI_1125_MONOMER | -
1-(2-Carboxyphenylamino)-1-deoxy-D-ribulose-5-phosphate carboxy-lyase(cyclizing) | H(+) + 1-(2-carboxylatophenylamino)-1-deoxy-D-ribulose 5-phosphate(3-) ⇌ CO(2) + H2O + (1S,2R)-1-C-(indol-3-yl)glycerol 3-phosphate(2-) | intracellular | 4.1.1.48 | BAV3152 or MetaCyc_GCKI_3226_MONOMER | -
prephenate hydro-lyase (decarboxylating; phenylpyruvate-forming) | H(+) + prephenate ⇌ CO(2) + H2O + keto-phenylpyruvate | intracellular | 1.3.1.12, 4.2.1.51, 4.2.1.91 | BAV1349 or MetaCyc_GCKI_1373_MONOMER | -
L-arogenate hydro-lyase (decarboxylating; L-phenylalanine-forming) | H(+) + L-arogenate(1-) ⇌ CO(2) + H2O + L-phenylalanine | intracellular | 4.2.1.51, 4.2.1.91 | BAV1349 | -
Prephenate:NAD+ oxidoreductase(decarboxylating) | prephenate + NAD(+) ⇌ NADH(2-) + CO(2) + 3-(4-hydroxyphenyl)pyruvate | intracellular | 1.3.1.12, 1.3.1.43, 1.3.1.52 | BAV1351 or MetaCyc_GCKI_1375_MONOMER | -
L-tyrosine:2-oxoglutarate aminotransferase | 2-oxoglutarate + L-tyrosine zwitterion ⇌ 3-(4-hydroxyphenyl)pyruvate + L-glutamate | intracellular | 2.6.1.1, 2.6.1.5, 2.6.1.57, 2.6.1.9 | BAV1350 or BAV2339 or BAV3315 or BAV1504 | -
Prephenate:NADP+ oxidoreductase(decarboxylating) | CO(2) + 3-(4-hydroxyphenyl)pyruvate + NADPH ⇌ NADP(+) + prephenate | intracellular | 1.3.1.13, 1.3.1.43 | BAV1351 | -
Shikimate:NADP+ 3-oxidoreductase | H(+) + NADPH + 3-Dehydroshikimate ⇌ NADP(+) + shikimate | intracellular | 1.1.1.25, 1.1.1.282 | BAV3004 or MetaCyc_GCKI_3078_MONOMER | -
ATP:shikimate 3-phosphotransferase | H(+) + 3-phosphoshikimate + ADP ⇌ ATP + shikimate | intracellular | 2.7.1.71 | BAV0073 or MetaCyc_GCKI_77_MONOMER | -
Shikimate:pyrroloquinoline-quinone 3-oxidoreductase | 3-Dehydroshikimate + pyrroloquinoline quinol(3-) ⇌ pyrroloquinoline quinone + shikimate | intracellular | 1.1.5.8, 1.1.99.25 | BAV3004 | -
shikimate:NAD+ 3-oxidoreductase | H(+) + NADH(2-) + 3-Dehydroshikimate ⇌ shikimate + NAD(+) | intracellular | 1.1.1.-, 1.1.1.25, 1.1.1.282 | BAV3004 | -
L-phenylalanine:NAD+ oxidoreductase (deaminating) | H2O + NAD(+) + L-phenylalanine ⇌ H(+) + NADH(2-) + NH4(+) + keto-phenylpyruvate | intracellular | 1.4.1.20, 1.4.1.9 | BAV1350 or BAV1504 or BAV2339 or BAV3315 | -
chorismate pyruvate-lyase (amino-accepting; anthranilate-forming) | H(+) + anthranilate + H2O + pyruvate ⇌ NH4(+) + chorismate(2-) | intracellular | 4.1.3.27 | BAV3154 or BAV3235 | -
5-O-(1-Carboxyvinyl)-3-phosphoshikimate phosphate-lyase (chorismate-forming) | chorismate(2-) + phosphate ⇌ 5-O-(1-carboxylatovinyl)-3-phosphonatoshikimate | intracellular | 4.2.3.5 | BAV2273 or MetaCyc_GCKI_2315_MONOMER | -
Phosphoenolpyruvate:3-phosphoshikimate 5-O-(1-carboxyvinyl)-transferase | 3-phosphoshikimate + phosphoenolpyruvate ⇌ 5-O-(1-carboxylatovinyl)-3-phosphonatoshikimate + phosphate | intracellular | 2.5.1.19 | BAV1352 or MetaCyc_GCKI_1376_MONOMER | -
Chorismate pyruvate-lyase (amino-accepting) | H(+) + anthranilate + pyruvate + L-glutamate ⇌ chorismate(2-) + L-glutamine zwitterion | intracellular | 4.1.3.27 | BAV3154 or BAV3235 or MetaCyc_GCKI_3228_MONOMER or MetaCyc_GCKI_3311_MONOMER | -
Chorismate pyruvatemutase | chorismate(2-) ⇌ prephenate | intracellular | 5.4.99.5 | BAV1349 or MetaCyc_GCKI_1373_MONOMER | -
L-arogenate:2-oxoglutarate aminotransferase | oxaloacetate + L-arogenate(1-) ⇌ L-aspartate(1-) + prephenate | intracellular | 2.6.1.57, 2.6.1.78 | BAV1504 | -
L-arogenate:2-oxoglutarate aminotransferase | 2-oxoglutarate + L-arogenate(1-) ⇌ prephenate + L-glutamate | intracellular | 2.6.1.79 | BAV1504 | -
L-Phenylalanine:2-oxoglutarate aminotransferase | 2-oxoglutarate + L-phenylalanine ⇌ keto-phenylpyruvate + L-glutamate | intracellular | 2.6.1.1, 2.6.1.24, 2.6.1.42, 2.6.1.5, 2.6.1.57, 2.6.1.58, 2.6.1.60, 2.6.1.7, 2.6.1.9 | BAV1504 or BAV1350 or BAV2339 or BAV3315 or MetaCyc_GCKI_1534_MONOMER | -
L-Phenylalanine:oxygen oxidoreductase (deaminating) | H2O + dioxygen + L-phenylalanine ⇌ NH4(+) + keto-phenylpyruvate + hydrogen peroxide | intracellular | 1.4.3.2 | BAV1350 or BAV1504 or BAV2339 or BAV3315 | -
L-Tyrosine:oxygen oxidoreductase (deaminating) | H(+) + H2O + dioxygen + L-tyrosine zwitterion ⇌ H(+) + NH4(+) + 3-(4-hydroxyphenyl)pyruvate + hydrogen peroxide | intracellular | 1.4.3.2 | BAV1350 or BAV1504 or BAV2339 or BAV3315 | -
L-tyrosine:pyruvate aminotransferase | pyruvate + L-tyrosine zwitterion ⇌ 3-(4-hydroxyphenyl)pyruvate + L-alanine zwitterion | intracellular | 2.6.1.58 | BAV1350 or BAV1504 or BAV2339 or BAV3315 | -
L-phenylalanine:pyruvate aminotransferase | pyruvate + L-phenylalanine ⇌ keto-phenylpyruvate + L-alanine zwitterion | intracellular | 2.6.1.58 | BAV1350 or BAV1504 or BAV2339 or BAV3315 | -
L-serine hydro-lyase (adding indole; L-tryptophan-forming) | H2O + L-tryptophan zwitterion ⇌ indole + L-serine | intracellular | 4.2.1.122, 4.2.1.20 | BAV1102 or BAV1103 or MetaCyc_GCKI_1124_MONOMER or MetaCyc_GCKI_1125_MONOMER | -
Phosphoenolpyruvate:D-erythrose-4-phosphate C-(1-carboxyvinyl)transferase (phosphate hydrolysing, 2-carboxy-2-oxoethyl-forming) | H2O + D-erythrose 4-phosphate(2-) + phosphoenolpyruvate ⇌ 7-phospho-2-dehydro-3-deoxy-D-arabino-heptonate + phosphate | intracellular | 2.5.1.54, 4.1.2.15 | BAV1620 or BAV2153 or MetaCyc_GCKI_1646_MONOMER or MetaCyc_GCKI_2188_MONOMER | -
2-Dehydro-3-deoxy-D-arabino-heptonate 7-phosphate phosphate-lyase (cyclyzing) | (-)-3-dehydroquinate + phosphate ⇌ 7-phospho-2-dehydro-3-deoxy-D-arabino-heptonate | intracellular | 4.2.3.4, 4.6.1.3 | BAV0074 or MetaCyc_GCKI_78_MONOMER | -
N-(5-Phospho-D-ribosyl)anthranilate:pyrophosphate phosphoribosyl-transferase | anthranilate + 5-phosphoribosyl diphosphate ⇌ diphosphate(3-) + N-(5-phosphonato-beta-D-ribosyl)anthranilate | intracellular | 2.4.2.18 | BAV3153 or MetaCyc_GCKI_3227_MONOMER | -
N-(5-Phospho-beta-D-ribosyl)anthranilate ketol-isomerase | N-(5-phosphonato-beta-D-ribosyl)anthranilate ⇌ 1-(2-carboxylatophenylamino)-1-deoxy-D-ribulose 5-phosphate(3-) | intracellular | 5.3.1.24 | BAV2264 or MetaCyc_GCKI_2306_MONOMER | -
3-Dehydroquinate hydro-lyase | H2O + 3-Dehydroshikimate ⇌ (-)-3-dehydroquinate | intracellular | 4.2.1.10 | BAV2998 or MetaCyc_GCKI_3072_MONOMER | -

Subsystem: Phenylalanine, tyrosine and tryptophan biosynthesis